Transport, extracellular in an organism or community that the file does not name
Subsystem of SRR9220028.asm1 (Gibbons-Lab/2021_microbiome_course_data), a genome-scale metabolic model of an organism or community that the file does not name. It holds 51 reactions and 51 genes.
The model file names no subsystems; reactions are grouped by the subsystem or pathway that their identifiers have in BiGG, VMH, KEGG or MetaCyc, so a group may be only a fragment of its pathway.

1. L arabinitol transport via passive diffusion
   L Arabinitol [extracellular space] <-> L Arabinitol [cytosol]

2. 4 aminobutyrate reversible transport in via proton symport
   4-Aminobutanoate [extracellular space] + H+ [extracellular space] -> 4-Aminobutanoate [cytosol] + H+ [cytosol]
   Genes: k141_11_282

3. Acetaldehyde reversible transport
   Acetaldehyde [extracellular space] <-> Acetaldehyde [cytosol]
   Genes: none (spontaneous)

4. N-acetyl-D-mannosamine transport via PTS
   N-Acetyl-D-mannosamine [extracellular space] + Phosphoenolpyruvate [cytosol] -> N-Acetyl-D-mannosamine 6-phosphate [cytosol] + Pyruvate [cytosol]
   Genes: k141_39_122 or (k141_1_23 and k141_1_24)

5. N-acetylneuraminate proton symport
   N-Acetylneuraminate [extracellular space] + H+ [extracellular space] -> N-Acetylneuraminate [cytosol] + H+ [cytosol]
   Genes: k141_11_49

6. L alanine reversible transport via proton symport
   L-Alanine [extracellular space] + H+ [extracellular space] -> L-Alanine [cytosol] + H+ [cytosol]
   Genes: k141_39_17

7. Alanine-Sodium symporter
   L-Alanine [extracellular space] + Sodium [extracellular space] -> L-Alanine [cytosol] + Sodium [cytosol]
   Genes: k141_39_17 or k141_40_63

8. L arganine reversible transport via proton symport
   L-Arginine [extracellular space] + H+ [extracellular space] -> L-Arginine [cytosol] + H+ [cytosol]
   Genes: k141_40_63

9. ARGtiDF
   L-Arginine [extracellular space] <-> L-Arginine [cytosol]
   Genes: k141_40_63

10. D-aspartate transport, extracellular
   D-Aspartate [cytosol] <-> D-Aspartate [extracellular space]

11. Biotin uptake
   Biotin [extracellular space] + H+ [extracellular space] -> Biotin [cytosol] + H+ [cytosol]
   Genes: k141_39_36

12. CAATPS
   ATP [cytosol] + 2 Calcium [cytosol] + H2O [cytosol] -> ADP [cytosol] + 2 Calcium [extracellular space] + H+ [extracellular space] + Phosphate [cytosol]
   Genes: k141_24_63

13. Citrate reversible transport via symport
   Citrate [extracellular space] + H+ [extracellular space] -> Citrate [cytosol] + H+ [cytosol]
   Genes: k141_3_80

14. Citrate transport via sodium symport
   Citrate [extracellular space] + Sodium [extracellular space] -> Citrate [cytosol] + Sodium [cytosol]
   Genes: k141_3_80

15. CO2 transporter via diffusion
   CO2 [extracellular space] <-> CO2 [cytosol]
   Genes: none (spontaneous)

16. L cysteine reversible transport via proton symport
   L-Cysteine [extracellular space] + H+ [extracellular space] -> L-Cysteine [cytosol] + H+ [cytosol]
   Genes: k141_11_69

17. Cytidine transport in via sodium symport
   Cytidine [extracellular space] + Sodium [extracellular space] -> Cytidine [cytosol] + Sodium [cytosol]
   Genes: k141_26_48

18. Deoxyadenosine transport in via proton symport
   Deoxyadenosine [extracellular space] + H+ [extracellular space] -> Deoxyadenosine [cytosol] + H+ [cytosol]
   Genes: k141_26_48

19. Deoxycytidine transport in via proton symport
   Deoxycytidine [extracellular space] + H+ [extracellular space] -> Deoxycytidine [cytosol] + H+ [cytosol]
   Genes: k141_26_48

20. Deoxyguanosine transport in via proton symport
   Deoxyguanosine [extracellular space] + H+ [extracellular space] -> Deoxyguanosine [cytosol] + H+ [cytosol]
   Genes: k141_26_48

21. Deoxyinosine transport in via proton symport
   Deoxyinosine [extracellular space] + H+ [extracellular space] -> Deoxyinosine [cytosol] + H+ [cytosol]
   Genes: k141_26_48

22. Deoxyribose transport via ABC system
   ATP [cytosol] + Deoxyribose [extracellular space] + H2O [cytosol] -> ADP [cytosol] + Deoxyribose [cytosol] + H+ [cytosol] + Phosphate [cytosol]
   Genes: k141_11_162 or (k141_11_162 and k141_39_136)

23. Deoxyuridine transport in via proton symport
   Deoxyuridine [extracellular space] + H+ [extracellular space] -> Deoxyuridine [cytosol] + H+ [cytosol]
   Genes: k141_26_48

24. Iron  II  transport
   Fe2+ [extracellular space] -> Fe2+ [cytosol]
   Genes: k141_11_117 or k141_11_118 or k141_20_95 or k141_26_126 or k141_35_22 or k141_8_79

25. Transport of N-Formimidoyl-L-Glutamate
   N-Formimidoyl-L-glutamate [cytosol] <-> N-Formimidoyl-L-glutamate [extracellular space]

26. Formate transport via diffusion
   Formate [cytosol] -> Formate [extracellular space]
   Genes: k141_11_248

27. Fructose transport via PEP:Pyr PTS (f6p generating)
   D-Fructose [extracellular space] + Phosphoenolpyruvate [cytosol] -> D-Fructose 6-phosphate [cytosol] + Pyruvate [cytosol]
   Genes: k141_11_22 or (k141_11_102 and k141_3_41) or (k141_11_22 and k141_8_95) or (k141_11_225 and k141_40_142 and k141_40_143) or (k141_40_141 and k141_40_142 and k141_40_143) or (k141_40_142 and k141_40_143 and k141_8_96) or (k141_40_142 and k141_8_93 and k141_8_95)

28. Glyceraldehyde facilitated diffusion
   D-Glyceraldehyde [extracellular space] <-> D-Glyceraldehyde [cytosol]
   Genes: k141_20_84

29. Glycerol transport via channel
   Glycerol [cytosol] <-> Glycerol [extracellular space]
   Genes: k141_20_84 or k141_39_44

30. Glycine reversible transport via proton symport
   Glycine [extracellular space] + H+ [extracellular space] -> Glycine [cytosol] + H+ [cytosol]
   Genes: k141_39_17 or k141_40_41

31. Guanine reversible transport via proton symport
   Guanine [extracellular space] + H+ [extracellular space] -> Guanine [cytosol] + H+ [cytosol]
   Genes: k141_1_63 or k141_20_67

32. H2O transport via diffusion
   H2O [extracellular space] <-> H2O [cytosol]
   Genes: k141_20_84 (can also be spontaneous)

33. Hypoxanthine reversible transport via proton symport
   H+ [extracellular space] + Hypoxanthine [extracellular space] -> H+ [cytosol] + Hypoxanthine [cytosol]
   Genes: k141_1_63 or k141_20_67

34. Potassium reversible transport  via proton symport
   H+ [extracellular space] + Potassium [extracellular space] -> H+ [cytosol] + Potassium [cytosol]
   Genes: k141_3_113 or (k141_11_179 and k141_8_9) or (k141_3_113 and k141_8_9)

35. LYStiDF
   L-Lysine [extracellular space] <-> L-Lysine [cytosol]
   Genes: k141_40_63

36. Maltose transport in via proton symport
   H+ [extracellular space] + Maltose [extracellular space] -> H+ [cytosol] + Maltose [cytosol]
   Genes: k141_11_49

37. D mannose transport in via proton symport
   H+ [extracellular space] + D-Mannose [extracellular space] -> H+ [cytosol] + D-Mannose [cytosol]
   Genes: k141_11_49

38. Sodium proton antiporter  HNA is 11
   H+ [extracellular space] + Sodium [cytosol] -> H+ [cytosol] + Sodium [extracellular space]
   Genes: k141_11_280 or k141_24_100 or k141_43_97 or k141_5_7

39. Ammonia reversible transport
   Ammonium [extracellular space] <-> Ammonium [cytosol]
   Genes: k141_11_285 or k141_20_84

40. NMN permease
   NMN [extracellular space] -> NMN [cytosol]

41. L proline reversible transport via proton symport
   H+ [extracellular space] + L-Proline [extracellular space] -> H+ [cytosol] + L-Proline [cytosol]
   Genes: k141_20_127 or k141_39_17

42. Spermidine transport in via proton antiport
   H+ [extracellular space] + Spermidine [cytosol] -> H+ [cytosol] + Spermidine [extracellular space]
   Genes: k141_44_157

43. Succinate transport via proton symport
   H+ [extracellular space] + Succinate [extracellular space] -> H+ [cytosol] + Succinate [cytosol]
   Genes: k141_11_69

44. Sucrose transport in via proton symport
   H+ [extracellular space] + Sucrose [extracellular space] -> H+ [cytosol] + Sucrose [cytosol]
   Genes: k141_11_49

45. Thymidine transport in via sodium symport
   Sodium [extracellular space] + Thymidine [extracellular space] -> Sodium [cytosol] + Thymidine [cytosol]
   Genes: k141_26_48

46. Uracil transport via facilated diffusion
   Uracil [extracellular space] <-> Uracil [cytosol]
   Genes: k141_26_112

47. Urea transport via facilitate diffusion
   Urea [extracellular space] <-> Urea [cytosol]
   Genes: k141_20_84

48. Uridine transport in via proton symport
   H+ [extracellular space] + Uridine [extracellular space] -> H+ [cytosol] + Uridine [cytosol]
   Genes: k141_26_48

49. D xylose reversible transport
   D-Xylose [extracellular space] <-> D-Xylose [cytosol]
   Genes: k141_40_33 or (k141_11_111 and k141_11_112 and k141_11_225 and k141_8_95)

50. Ornithine transport via diffusion
   Ornithine [extracellular space] <-> Ornithine [cytosol]
   Genes: k141_40_63

51. Putrescine/ornithine antiporter
   Ornithine [cytosol] + Putrescine [extracellular space] <-> Ornithine [extracellular space] + Putrescine [cytosol]
   Genes: k141_26_133

Genes: k141_11_282, k141_39_122, k141_1_23, k141_1_24, k141_11_49, k141_39_17, k141_40_63, k141_39_36, k141_24_63, k141_3_80, k141_11_69, k141_26_48, k141_11_162, k141_39_136, k141_11_117, k141_11_118, k141_20_95, k141_26_126, k141_35_22, k141_8_79, k141_11_248, k141_11_22, k141_11_102, k141_3_41, k141_8_95, k141_11_225, k141_40_142, k141_40_143, k141_40_141, k141_8_96, k141_8_93, k141_20_84, k141_39_44, k141_40_41, k141_1_63, k141_20_67, k141_3_113, k141_11_179, k141_8_9, k141_11_280, k141_24_100, k141_43_97, k141_5_7, k141_11_285, k141_20_127, k141_26_133, k141_44_157, k141_26_112, k141_40_33, k141_11_111, k141_11_112